Pathway: Biosynthesis of siderophore group nonribosomal peptides - Mycobacterium tuberculosis CCDC5079
KEGG pathway mtur01053
Organism: Mycobacterium tuberculosis CCDC5079 (Prokaryotes > Bacteria > Actinomycetota > Mycobacterium)
The steps and any description are KEGG's general ones. This genome's genes are matched to them by orthology.
Class: Metabolism > Metabolism of terpenoids and polyketides

[Reactions]
Chorismate <=> Isochorismate (R01717, EC 5.4.4.2). Catalysed by isochorismate synthase: entC (CFBS_3402).
Isochorismate => Salicylate. Isochorismate <=> Salicylate + Pyruvate (R06602, EC 4.2.99.21). Catalysed by salicylate synthetase: mbtI (CFBS_2525).

[Other genes on the map]
mbtA (CFBS_2523): 2,3-dihydroxybenzoate-AMP ligase [K04787; EC 6.3.2.-]
mbtB (CFBS_2522): dihydroaeruginoic acid synthetase [K04788]
mbtE (CFBS_2519): peptide synthetase [K04789]
mbtC (CFBS_2521): polyketide synthetase MbtC [K04790]
mbtD (CFBS_2520): putative polyketide synthase MbtD [K04791]
mbtF (CFBS_2518): peptide synthetase [K04792]
mbtG (CFBS_2517): lysine-N-oxygenase Mbtg [K04793]
